One subsystem of blankName (saracardoso/Metabolic_Models), a genome-scale metabolic model of Homo sapiens: 8 reactions and 40 genes.

reaction | equation | compartment | EC | gene rule | PMID
MAR07598 | 2-acyl-1-alkyl-sn-glycero-3-phosphate + H2O => 1-alkyl-2-acylglycerol + Pi | cytosol | 3.1.3.4 | PLPP1 or LPIN2 or PLPPR2 or PLPPR4 or PLPPR3 or LPIN3 or LPIN1 or PLPP2 or PLPP5 or PLPP3 or PLPP4 | -
MAR07600 | 1-alkyl-2-acylglycerol + CDP-choline => 1-radyl-2-acyl-sn-glycero-3-phosphocholine + CMP + H+ | cytosol | 2.7.8.2 | CHPT1 or CEPT1 | -
MAR07615 | 1-radyl-2-acyl-sn-glycero-3-phosphocholine + H2O => 1-organyl-2-lyso-sn-glycero-3-phosphocholine + H+ + fatty acid pool | cytosol | 3.1.1.4 | PLA2G10 or PLA2G3 or PLA2G4C or PLA2G4A or PLA2G2D or PLA2G12A or PLA2G5 or PLA2G12B or PLA2G2F or PLA2G4D or PLB1 or PLA2G4F or JMJD7-PLA2G4B or PLA2G1B or PLAAT3 or PLA2G6 or PLA2G2C or PLA2G4E or PLA2G2A or PLA2G2E or PLA2G4B | -
MAR07614 | 1-organyl-2-lyso-sn-glycero-3-phosphocholine + acyl-CoA pool => 1-radyl-2-acyl-sn-glycero-3-phosphocholine + CoA | cytosol | 2.3.1.23 | LPCAT2 or LPCAT3 or LPCAT1 or LPCAT4 | - Closed in the default model.
MAR07610 | 1-alkyl-2-acetyl-sn-glycerol + CDP-choline <=> 2-acetyl-1-alkyl-sn-glycero-3-phosphocholine + CMP + H+ | cytosol | 2.7.8.2 | CHPT1 or CEPT1 | -
fatty acyl-CoA reduction | 2 H+ + 2 NADPH + acyl-CoA pool => CoA + 2 NADP+ + Hydroxy Alkyl Chain | peroxisome | - | FAR2 or FAR1 | -
MAR07602 | 1-(1-alkenyl)-sn-glycero-3-phosphoethanolamine + acyl-CoA pool => CoA + O-1-alk-1-enyl-2-acyl-sn-glycero-3-phosphoethanolamine | cytosol | 2.3.1.23 | LPCAT2 or LPCAT3 or LPCAT1 or LPCAT4 | - Closed in the default model.
MAR07603 | H2O + O-1-alk-1-enyl-2-acyl-sn-glycero-3-phosphoethanolamine => 1-(1-alkenyl)-sn-glycero-3-phosphoethanolamine + H+ + fatty acid pool | cytosol | 3.1.1.4 | PLA2G10 or PLA2G3 or PLA2G4C or PLA2G4A or PLA2G2D or PLA2G12A or PLA2G5 or PLA2G12B or PLA2G2F or PLA2G4D or PLB1 or PLA2G4F or JMJD7-PLA2G4B or PLA2G1B or PLAAT3 or PLA2G6 or PLA2G2C or PLA2G4E or PLA2G2A or PLA2G2E or PLA2G4B | - Closed in the default model.

Genes: PLPP1, LPIN2, PLPPR2, PLPPR4, PLPPR3, LPIN3, LPIN1, PLPP2, PLPP5, PLPP3, PLPP4, CHPT1, CEPT1, LPCAT2, LPCAT3, LPCAT1, LPCAT4, PLA2G10, PLA2G3, PLA2G4C, PLA2G4A, PLA2G2D, PLA2G12A, PLA2G5, PLA2G12B, PLA2G2F, PLA2G4D, PLB1, PLA2G4F, JMJD7-PLA2G4B, PLA2G1B, PLAAT3, PLA2G6, PLA2G2C, PLA2G4E, PLA2G2A, PLA2G2E, PLA2G4B, FAR2, FAR1

Subsystem: Ether lipid metabolism